Reactions with no subsystem in Pseudomonas mucidolens (part 2 of 3)
Subsystem of 46679.0 (lanl/friendlyNets), a genome-scale metabolic model of Pseudomonas mucidolens. It holds 366 reactions and 275 genes.

- CDP-1,2-dihexadec-9-enoylglycerol + L-Serine -> phosphatidylserine dihexadec-9-enoyl + CMP + 2 H+ in the cytosol. Phosphatidylserine syntase (n-C16:1) (EC 2.7.8.8), encoded by SDU95895.1 or SDV05146.1.
- 2 H+ + phosphatidylserine dihexadec-9-enoyl -> phosphatidylethanolamine dihexadec-9enoyl + CO2 in the cytosol. Phosphatidylserine decarboxylase (n-C16:1) (EC 4.1.1.65), encoded by SDV06436.1.
- CDP-1,2-dianteisoheptadecanoylglycerol + L-Serine -> Dianteisoheptadecanoylphosphatidylserine + CMP + 2 H+ in the cytosol. anteisoheptadecanoyl-CDPdiacylglycerol-serine O-phosphatidyltransferase (EC 2.7.8.8), encoded by SDU95895.1 or SDV05146.1.
- 2 H+ + Dianteisoheptadecanoylphosphatidylserine -> Dianteisoheptadecanoylphosphatidylethanolamine + CO2 in the cytosol. anteisoheptadecanoyl-phosphatidylserine decarboxylase (EC 4.1.1.65), encoded by SDV06436.1.
- L-Serine + CDP-1,2-didodecanoylglycerol -> CMP + 2 H+ + phosphatidylserine didodecanoyl in the cytosol. Phosphatidylserine syntase (n-C12:0) (EC 2.7.8.8), encoded by SDU95895.1 or SDV05146.1.
- phosphatidylserine didodecanoyl + 2 H+ -> phosphatidylethanolamine didodecanoyl + CO2 in the cytosol. Phosphatidylserine decarboxylase (n-C12:0) (EC 4.1.1.65), encoded by SDV06436.1.
- L-Serine + CDP-1,2-dihexadecanoylglycerol -> CMP + 2 H+ + phosphatidylserine dihexadecanoyl in the cytosol. Phosphatidylserine syntase (n-C16:0) (EC 2.7.8.8), encoded by SDU95895.1 or SDV05146.1.
- phosphatidylserine dihexadecanoyl + 2 H+ -> CO2 + phosphatidylethanolamine dihexadecanoyl in the cytosol. Phosphatidylserine decarboxylase (n-C16:0) (EC 4.1.1.65), encoded by SDV06436.1.
- applipoprotein + phosphatidylethanolamine dihexadecanoyl <-> Lipoprotein + H+ + 2-Acyl-sn-glycero-3-phosphoethanolamine (n-C16:0) in the cytosol. apolipoprotein N-acyltransferase (phosphatidylethanolamine, periplasm), encoded by SDV12176.1.
- Phosphatidylglycerol dihexadecanoyl + applipoprotein <-> 2-Acyl-sn-glycero-3-phosphoglycerol hexadecanoyl + H+ + Lipoprotein in the cytosol. apolipoprotein N-acyltransferase (phosphatidylglycerol, periplasm), encoded by SDV12176.1.
- ATP + Palmitate + 2-Acyl-sn-glycero-3-phosphoglycerol hexadecanoyl -> PPi + AMP + H+ + Phosphatidylglycerol dihexadecanoyl in the cytosol. 2-acyl-glycerophospho-glycerol acyltransferase (n-C16:0) (EC 2.3.1.40), encoded by SDU87252.1.
- H2O + 2-Acyl-sn-glycero-3-phosphoglycerol hexadecanoyl <-> H+ + Palmitate + Glycerophosphoglycerol in the cytosol. Lysophospholipase L2 (2-acylglycerophosphoglycerol, n-C16:0) (EC 3.1.1.5), encoded by SDV10021.1 or SDU85003.1.
- ATP + Palmitate + 2-Acyl-sn-glycero-3-phosphoethanolamine (n-C16:0) -> PPi + AMP + H+ + phosphatidylethanolamine dihexadecanoyl in the cytosol. 2-acyl-glycerophospho-ethanolamine acyltransferase (n-C16:0) (EC 2.3.1.40), encoded by SDU87252.1.
- 1-Acyl-sn-glycero-3-phosphoglycerol hexadecanoyl + H2O <-> H+ + Palmitate + Glycerophosphoglycerol in the cytosol. Lysophospholipase L1 (2-acylglycerophosphoglycerol, n-C16:0) (periplasm) (EC 3.1.1.5), encoded by SDV10021.1 or SDU85003.1.
- 1-Acyl-sn-glycero-3-phosphoethanolamine hexadecanoyl + H2O <-> H+ + Palmitate + Glycerophosphoethanolamine in the cytosol. Lysophospholipase L1 (2-acylglycerophosphoethanolamine, n-C16:0) (periplasm) (EC 3.1.1.5), encoded by SDV10021.1 or SDU85003.1.
- 2-Acyl-sn-glycero-3-phosphoethanolamine octadec-11-enoyl + H2O <-> H+ + Glycerophosphoethanolamine + octadecenoate in the cytosol. Lysophospholipase L2 (2-acylglycerophosphoethanolamine, n-C18:1) (EC 3.1.1.5), encoded by SDV10021.1 or SDU85003.1.
- H2O + 2-Acyl-sn-glycero-3-phosphoethanolamine (n-C18:0) <-> H+ + Glycerophosphoethanolamine + ocdca in the cytosol. Lysophospholipase L2 (2-acylglycerophosphoethanolamine, n-C18:0) (EC 3.1.1.5), encoded by SDV10021.1 or SDU85003.1.
- 1-Acyl-sn-glycero-3-phosphoethanolamine tetradecanoyl + H2O <-> H+ + Glycerophosphoethanolamine + Myristic acid in the cytosol. Lysophospholipase L1 (2-acylglycerophosphoethanolamine, n-C14:0) (periplasm) (EC 3.1.1.5), encoded by SDV10021.1 or SDU85003.1.
- 1-Acyl-sn-glycero-3-phosphoethanolamine dodecanoyl + H2O <-> H+ + Glycerophosphoethanolamine + ddca in the cytosol. Lysophospholipase L1 (2-acylglycerophosphoethanolamine, n-C12:0) (periplasm) (EC 3.1.1.5), encoded by SDV10021.1 or SDU85003.1.
- 1-Acyl-sn-glycero-3-phosphoethanolamine tetradec-7-enoyl + H2O <-> H+ + Glycerophosphoethanolamine + tetradecenoate in the cytosol. Lysophospholipase L1 (2-acylglycerophosphoethanolamine, n-C14:1) (periplasm) (EC 3.1.1.5), encoded by SDV10021.1 or SDU85003.1.
- 2-Acyl-sn-glycero-3-phosphoethanolamine hexadec-9-enoyl + H2O <-> H+ + Glycerophosphoethanolamine + hexadecenoate in the cytosol. Lysophospholipase L2 (2-acylglycerophosphoethanolamine, n-C16:1) (EC 3.1.1.5), encoded by SDV10021.1 or SDU85003.1.
- 1-Acyl-sn-glycero-3-phosphoglycerol hexadec-9-enoyl + H2O <-> H+ + Glycerophosphoglycerol + hexadecenoate in the cytosol. Lysophospholipase L1 (2-acylglycerophosphoglycerol, n-C16:1) (periplasm) (EC 3.1.1.5), encoded by SDV10021.1 or SDU85003.1.
- Glycerophosphoglycerol + H2O -> Glycerol + H+ + Glycerol-3-phosphate in the cytosol. Glycerophosphodiester phosphodiesterase (Glycerophosphoglycerol) (EC 3.1.4.46), encoded by SDU87481.1.
- Glycerol-3-phosphate + fa12coa -> CoA + 1-anteisoheptadecanoyl-sn-glycerol 3-phosphate in the cytosol. anteisoheptadecanoyl-glycerol-3-phosphate O-acyltransferase (EC 2.3.1.15), encoded by SDV03156.1.
- 1-anteisoheptadecanoyl-sn-glycerol 3-phosphate + fa12coa -> CoA + H+ + 1,2-dianteisoheptadecanoyl-sn-glycerol 3-phosphate in the cytosol. anteisoheptadecanoyl-1-acylglycerol-3-phosphate O-acyltransferase (EC 2.3.1.51), encoded by SDU93012.1.
- 1,2-Dianteisoheptadecanoyl-sn-glycerol + ATP <-> 1,2-dianteisoheptadecanoyl-sn-glycerol 3-phosphate + ADP in the cytosol. anteisoheptadecanoyl-Diacylglycerol kinase (EC 2.7.1.107), encoded by SDU84003.1.
- CTP + 1,2-dianteisoheptadecanoyl-sn-glycerol 3-phosphate -> PPi + H+ + CDP-1,2-dianteisoheptadecanoylglycerol in the cytosol. anteisoheptadecanoyl-phosphatidate cytidylyltransferase (EC 2.7.7.41), encoded by SDV03028.1 or SDV08781.1.
- Glycerol-3-phosphate + CDP-1,2-dianteisoheptadecanoylglycerol <-> Dianteisoheptadecanoylphosphatidylglycerophosphate + CMP in the cytosol. anteisoheptadecanoyl-CDPdiacylglycerol:sn-glycerol-3-phosphate 3-phosphatidyltransferase (EC 2.7.8.5), encoded by SDU97786.1.
- H+ + Glycerol-3-phosphate + Palmitoyl-CoA -> CoA + 1-hexadecanoyl-sn-glycerol 3-phosphate in the cytosol. glycerol-3-phosphate: acyl-coa acyltransferase (16:0) (EC 2.3.1.15), encoded by SDV03156.1.
- Palmitoyl-CoA + 1-hexadecanoyl-sn-glycerol 3-phosphate -> CoA + 1,2-dihexadecanoyl-sn-glycerol 3-phosphate in the cytosol. palmitoyl-1-acylglycerol-3-phosphate O-acyltransferase (EC 2.3.1.51), encoded by SDU93012.1.
- CTP + 1,2-dihexadecanoyl-sn-glycerol 3-phosphate -> PPi + H+ + CDP-1,2-dihexadecanoylglycerol in the cytosol. CDP-diacylglycerol synthetase (n-C16:0) (EC 2.7.7.41), encoded by SDV03028.1 or SDV08781.1.
- 2 H+ + Glycerol-3-phosphate + Hexadecenoyl-ACP -> ACP + 1-hexadec-9-enoyl-sn-glycerol 3-phosphate in the cytosol. glycerol-3-phosphate acyltransferase (C16:1) (EC 2.3.1.15), encoded by SDV03156.1.
- H2O + 1-hexadec-9-enoyl-sn-glycerol 3-phosphate <-> 2 H+ + Glycerol-3-phosphate + hexadecenoate in the cytosol. Lysophospholipase L1 (2-acylglycerophosphotidate, n-C16:1) (periplasm) (EC 3.1.1.5), encoded by SDV10021.1 or SDU85003.1.
- 2 H+ + Glycerol-3-phosphate + Palmitoyl-ACP -> ACP + 1-hexadecanoyl-sn-glycerol 3-phosphate in the cytosol. glycerol-3-phosphate acyltransferase (C16:0) (EC 2.3.1.15), encoded by SDV06684.1 or SDV06687.1 or SDV01314.1 or SDV03156.1.
- Glycerol-3-phosphate + CDP-1,2-didodecanoylglycerol <-> Phosphatidylglycerophosphate didodecanoyl + CMP in the cytosol. Phosphatidylglycerol synthase (n-C12:0) (EC 2.7.8.5), encoded by SDU97786.1.
- Glycerol-3-phosphate + CDP-1,2-dihexadec-9-enoylglycerol <-> Phosphatidylglycerophosphate dihexadec-9-enoyl + CMP in the cytosol. Phosphatidylglycerol synthase (n-C16:1) (EC 2.7.8.5), encoded by SDU97786.1.
- 2-Acyl-sn-glycero-3-phosphoglycerol hexadec-9-enoyl + ATP + hexadecenoate -> Phosphatidylglycerol dihexadec-9-enoyl + PPi + AMP + H+ in the cytosol. 2-acyl-glycerophospho-glycerol acyltransferase (n-C16:1) (EC 2.3.1.40), encoded by SDU87252.1.
- ATP + CoA + hexadecenoate -> Hexadecenoyl-CoA + PPi + AMP in the cytosol. fatty-acid--CoA ligase (hexadecenoate), peroxisomal, encoded by SDU87054.1 or SDU92913.1 or SDU85009.1 or SDU85016.1.
- H2O + 2-Acyl-sn-glycero-3-phosphoglycerol hexadec-9-enoyl <-> H+ + Glycerophosphoglycerol + hexadecenoate in the cytosol. Lysophospholipase L2 (2-acylglycerophosphoglycerol, n-C16:1) (EC 3.1.1.5), encoded by SDV10021.1 or SDU85003.1.
- 2-Acyl-sn-glycero-3-phosphoglycerol dodecanoyl + H2O <-> H+ + ddca + Glycerophosphoglycerol in the cytosol. Lysophospholipase L2 (2-acylglycerophosphoglycerol, n-C12:0) (EC 3.1.1.5), encoded by SDV10021.1 or SDU85003.1.
- 1-Acyl-sn-glycero-3-phosphoglycerol dodecanoyl + H2O <-> H+ + ddca + Glycerophosphoglycerol in the cytosol. Lysophospholipase L1 (2-acylglycerophosphoglycerol, n-C12:0) (periplasm) (EC 3.1.1.5), encoded by SDV10021.1 or SDU85003.1.
- 1-Acyl-sn-glycero-3-phosphoglycerol octadecanoyl + H2O <-> H+ + ocdca + Glycerophosphoglycerol in the cytosol. Lysophospholipase L1 (2-acylglycerophosphoglycerol, n-C18:0) (periplasm) (EC 3.1.1.5), encoded by SDV10021.1 or SDU85003.1.
- ocdca + 2-Acyl-sn-glycero-3-phosphoethanolamine (n-C18:0) + ATP -> phosphatidylethanolamine dioctadecanoyl + PPi + AMP + H+ in the cytosol. 2-acyl-glycerophospho-ethanolamine acyltransferase (n-C18:0) (EC 2.3.1.40), encoded by SDU87252.1.
- 2-Acyl-sn-glycero-3-phosphoglycerol octadecanoyl + ATP + ocdca -> Phosphatidylglycerol dioctadecanoyl + PPi + AMP + H+ in the cytosol. 2-acyl-glycerophospho-glycerol acyltransferase (n-C18:0) (EC 2.3.1.40), encoded by SDU87252.1.
- H2O + 2-Acyl-sn-glycero-3-phosphoglycerol octadecanoyl <-> H+ + ocdca + Glycerophosphoglycerol in the cytosol. Lysophospholipase L2 (2-acylglycerophosphoglycerol, n-C18:0) (EC 3.1.1.5), encoded by SDV10021.1 or SDU85003.1.
- 1-Acyl-sn-glycero-3-phosphoglycerol tetradec-7-enoyl + H2O <-> H+ + Glycerophosphoglycerol + tetradecenoate in the cytosol. Lysophospholipase L1 (2-acylglycerophosphoglycerol, n-C14:1) (periplasm) (EC 3.1.1.5), encoded by SDV10021.1 or SDU85003.1.
- 2-Acyl-sn-glycero-3-phosphoglycerol tetradecanoyl + H2O <-> H+ + Glycerophosphoglycerol + Myristic acid in the cytosol. Lysophospholipase L2 (2-acylglycerophosphoglycerol, n-C14:0) (EC 3.1.1.5), encoded by SDV10021.1 or SDU85003.1.
- H2O + 2-Acyl-sn-glycero-3-phosphoglycerol octadec-11-enoyl <-> H+ + Glycerophosphoglycerol + octadecenoate in the cytosol. Lysophospholipase L2 (2-acylglycerophosphoglycerol, n-C18:1) (EC 3.1.1.5), encoded by SDV10021.1 or SDU85003.1.
- 1-Acyl-sn-glycero-3-phosphoglycerol tetradecanoyl + H2O <-> H+ + Glycerophosphoglycerol + Myristic acid in the cytosol. Lysophospholipase L1 (2-acylglycerophosphoglycerol, n-C14:0) (periplasm) (EC 3.1.1.5), encoded by SDV10021.1 or SDU85003.1.
- 1-Acyl-sn-glycero-3-phosphoglycerol octadec-11-enoyl + H2O <-> H+ + Glycerophosphoglycerol + octadecenoate in the cytosol. Lysophospholipase L1 (2-acylglycerophosphoglycerol, n-C18:1) (periplasm) (EC 3.1.1.5), encoded by SDV10021.1 or SDU85003.1.
- octadecenoate + 2-Acyl-sn-glycero-3-phosphoglycerol octadec-11-enoyl + ATP -> Phosphatidylglycerol dioctadec-11-enoyl + PPi + AMP + H+ in the cytosol. 2-acyl-glycerophospho-glycerol acyltransferase (n-C18:1) (EC 2.3.1.40), encoded by SDU87252.1.
- ATP + octadecenoate + 2-Acyl-sn-glycero-3-phosphoethanolamine octadec-11-enoyl -> phosphatidylethanolamine dioctadec-11-enoyl + PPi + AMP + H+ in the cytosol. 2-acyl-glycerophospho-ethanolamine acyltransferase (n-C18:1) (EC 2.3.1.40), encoded by SDU87252.1.
- ATP + CoA + octadecenoate -> Octadecenoyl-CoA + PPi + AMP in the cytosol. fatty-acid--CoA ligase (octadecenoate), encoded by SDU87054.1 or SDU92913.1 or SDU85009.1 or SDU85016.1.
- tetradecenoate + 2-Acyl-sn-glycero-3-phosphoethanolamine tetradec-7-enoyl + ATP -> phosphatidylethanolamine ditetradec-7-enoyl + PPi + AMP + H+ in the cytosol. 2-acyl-glycerophospho-ethanolamine acyltransferase (n-C14:1) (EC 2.3.1.40), encoded by SDU87252.1.
- CTP + 1,2-didodecanoyl-sn-glycerol 3-phosphate -> CDP-1,2-didodecanoylglycerol + PPi + H+ in the cytosol. CDP-diacylglycerol synthetase (n-C12:0) (EC 2.7.7.41), encoded by SDV03028.1 or SDV08781.1.
- 1,2-dihexadec-9-enoyl-sn-glycerol 3-phosphate + CTP -> PPi + H+ + CDP-1,2-dihexadec-9-enoylglycerol in the cytosol. CDP-diacylglycerol synthetase (n-C16:1) (EC 2.7.7.41), encoded by SDV03028.1 or SDV08781.1.
- 2 H+ + Octadecanoyl-ACP + 1-octadecanoyl-sn-glycerol 3-phosphate -> ACP + 1,2-dioctadecanoyl-sn-glycerol 3-phosphate in the cytosol. 1-octadecanoyl-sn-glycerol 3-phosphate O-acyltransferase (n-C18:0) (EC 2.3.1.51), encoded by SDU93012.1.
- -> DNA replication in the cytosol. DNA replication, encoded by (SDU99985.1 and SDV08635.1 and SDV11595.1 and (SDV02958.1 or SDU88437.1 or SDU84242.1) and SDU84779.1 and SDV08622.1 and SDV07790.1 and SDV06870.1 and SDV12154.1 and SDU99428.1 and SDU84772.1 and SDV08630.1 and SDV00320.1 and SDV01282.1 and SDV00270.1) or SDU83308.1 or SDV11147.1 or SDU93570.1 or SDU98451.1.
- gly-asp-L + H2O <-> L-Aspartate + Glycine in the cytosol. aminopeptidase (EC 3.4.13.18), encoded by SDU83315.1 or SDU93762.1 or SDU94060.1 or SDV03067.1.
- Gly-Phe + H2O <-> L-Phenylalanine + Glycine in the cytosol. Gly-Phe aminopeptidase (EC 3.4.11.2), encoded by SDU83315.1 or SDU93762.1 or SDU94060.1 or SDV03067.1.
- L-alanylglycine + H2O <-> Glycine + L-Alanine in the cytosol. aminopeptidase (EC 3.4.13.18), encoded by SDU83315.1 or SDU93762.1 or SDU94060.1 or SDV03067.1.
- Gly-Tyr + H2O <-> L-Tyrosine + Glycine in the cytosol. Gly-Try aminopeptidase (EC 3.4.11.2), encoded by SDU83315.1 or SDU93762.1 or SDU94060.1 or SDV03067.1.
- Gly-Gln + H2O <-> Glycine + L-Glutamine in the cytosol. aminopeptidase (EC 3.4.13.18), encoded by SDU83315.1 or SDU93762.1 or SDU94060.1 or SDV03067.1.
- Gly-Cys + H2O <-> Glycine + L-Cysteine in the cytosol. Gly-Cys aminopeptidase (EC 3.4.11.2), encoded by SDU83315.1 or SDU93762.1 or SDU94060.1 or SDV03067.1.
- gly-glu-L + H2O <-> L-Glutamate + Glycine in the cytosol. methionyl aminopeptidase, encoded by SDU83315.1 or SDU93762.1 or SDU94060.1 or SDV03067.1.
- 10-Formyltetrahydrofolate + ATP + L-Glutamate -> 10-Formyl-THF-L-glutamate + ADP + Phosphate + H+ in the cytosol. 10-Formyltetrahydrofolate:L-glutamate ligase (ADP-forming) (EC 6.3.2.12, 6.3.2.17), encoded by SDU88759.1 and SDU88759.1.
- ala-L-glu-L + H2O <-> L-Glutamate + L-Alanine in the cytosol. methionyl aminopeptidase, encoded by SDU83315.1 or SDU93762.1 or SDU94060.1 or SDV03067.1.
- L-Glutamate + H+ + L-3-Cyanoalanine -> gamma-Glutamyl-3-aminopropiononitrile + H2O + CO2 in the cytosol. gamma-glutamyltranspeptidase family protein (EC 2.3.2.2), encoded by SDU92668.1 or SDV11094.1 or SDV05016.1.
- ala-L-Thr-L + H2O <-> L-Threonine + L-Alanine in the cytosol. methionyl aminopeptidase, encoded by SDU83315.1 or SDU93762.1 or SDU94060.1 or SDV03067.1.
- Ala-Gln + H2O <-> L-Alanine + L-Glutamine in the cytosol. aminopeptidase (EC 3.4.13.18), encoded by SDU83315.1 or SDU93762.1 or SDU94060.1 or SDV03067.1.
- ala-L-asp-L + H2O <-> L-Alanine + L-Aspartate in the cytosol. aminopeptidase (EC 3.4.13.18), encoded by SDU83315.1 or SDU93762.1 or SDU94060.1 or SDV03067.1.
- Ala-His + H2O <-> L-Alanine + L-Histidine in the cytosol. aminopeptidase (EC 3.4.13.18), encoded by SDU83315.1 or SDU93762.1 or SDU94060.1 or SDV03067.1.
- met-L-ala-L + H2O + H+ <-> L-Alanine + L-Methionine in the cytosol. methionyl aminopeptidase, encoded by SDU83315.1 or SDU93762.1 or SDU94060.1 or SDV03067.1.
- ATP + L-Alanine + UDP-MurNAc -> H2O + ADP + Phosphate + UDP-N-acetylmuramoyl-L-alanine in the cytosol. UDP-N-acetylmuramate-alanine ligase, no gene assigned.
- H2O + L-Methionine + trdox <-> L-Methionine (R)-S-oxide + trdrd in the cytosol. L-methionine:thioredoxin-disulfide S-oxidoreductase [L-methionine (R)-S-oxide-forming] (EC 1.8.4.14), encoded by SDU98885.1.
- H2S2O3 + O-Acetyl-L-serine + trdrd -> Sulfite + Acetate + H+ + L-Cysteine + trdox in the cytosol. O3-acetyl-L-serine:thiosulfate 2-amino-2-carboxyethyltransferase (reducing, L-cysteine-forming) (EC 2.5.1.47, 2.5.1.49), encoded by SDV00610.1 or SDV01604.1.
- 3-phosphoadenylylsulfate + glutaredoxin (reduced) <-> Adenosine 3-5-bisphosphate + H+ + Sulfite + glutaredoxin (oxidized) in the cytosol. phosphoadenylyl-sulfate reductase (glutaredoxin) (EC 1.8.4.8), encoded by SDV07145.1.
- Adenosine 3-5-bisphosphate + H2O -> Phosphate + AMP in the cytosol. Adenosine 3',5'-bisphosphate 3'-phosphohydrolase (EC 3.1.3.7), encoded by SDV07429.1.
- glutaredoxin (reduced) + UDP <-> glutaredoxin (oxidized) + H2O + dUDP in the cytosol. ribonucleoside-diphosphate reductase (UDP) (glutaredoxin), encoded by SDV07145.1.
- GDP + glutaredoxin (reduced) <-> H2O + dGDP + glutaredoxin (oxidized) in the cytosol. ribonucleoside-diphosphate reductase (GDP) (glutaredoxin), encoded by SDV07145.1.
- Peptide-L-methionine + H2O + trdox <-> Peptide-L-methionine (R)-S-oxide + trdrd in the cytosol. peptide-methionine:thioredoxin-disulfide S-oxidoreductase (EC 1.8.4.12), encoded by SDU98916.1.
- APS + trdrd -> AMP + H+ + Sulfite + trdox in the cytosol. AMP,sulfite:thioredoxin-disulfide oxidoreductase(adenosine-5'-phosphosulfate-forming) (EC 1.8.4.10), encoded by SDV00708.1.
- H2O2 + trdrd -> 2 H2O + trdox in the cytosol. hydrogen peroxide reductase (thioredoxin) (EC 1.11.1.-), encoded by SDV02084.1.
- Gly-Met + H2O <-> Glycine + L-Methionine in the cytosol. aminopeptidase (EC 3.4.13.18), encoded by SDU83315.1 or SDU93762.1 or SDU94060.1 or SDV03067.1.
- Gly-Leu + H2O <-> Glycine + L-Leucine in the cytosol. Gly-Leu aminopeptidase (EC 3.4.11.2), encoded by SDU83315.1 or SDU93762.1 or SDU94060.1 or SDV03067.1.
- gly-asn-L + H2O <-> Glycine + L-Asparagine in the cytosol. methionyl aminopeptidase, encoded by SDU83315.1 or SDU93762.1 or SDU94060.1 or SDV03067.1.
- O2 + L-Phenylalanine + Tetrahydrobiopterin -> 4a-Hydroxytetrahydrobiopterin + L-Tyrosine in the cytosol. L-phenylalanine,tetrahydrobiopterin:oxygen oxidoreductase(4-hydroxylating) (EC 1.14.16.1), encoded by SDU86225.1.
- 4a-Hydroxytetrahydrobiopterin <-> H2O + Dihydrobiopterin in the cytosol. 4a-hydroxytetrahydrobiopterin hydro-lyase (EC 4.2.1.96), encoded by SDU86218.1.
- GTP + Sulfate + H2O + ATP -> GDP + APS + Phosphate + PPi + H+ in the cytosol. Sulfate adenyltransferase, encoded by SDV04452.1 and SDV04458.1.
- FADH2 + Ubiquinone-8 -> FAD + H+ + Ubiquinol-8 in the cytosol. succinate dehyrdogenase, encoded by SDU86853.1 or SDU86847.1.
- Bis(5'-adenosyl) pentaphosphate + H2O <-> ATP + ADP in the cytosol. P1,P5-bis(5'-adenosyl)pentaphosphate nucleotidohydrolase (ATP-forming) (EC 3.6.1.61), encoded by SDV11201.1.
- Tetrahydropteroyltri-L-glutamate + S-Adenosyl-L-methionine -> 5-Methyltetrahydropteroyltri-L-glutamate + S-Adenosyl-homocysteine + H+ in the cytosol. Methyltransferase (EC 2.1.1.-), encoded by SDU92280.1.
- 1,2-Diacyl-sn-glycerol ditetradec-7-enoyl + ATP -> 1,2-ditetradec-7-enoyl-sn-glycerol 3-phosphate + ADP in the cytosol. diacylglycerol kinase (n-C14:1) (EC 2.7.1.107), encoded by SDU84003.1.
- FMNH2 + Sulfoacetate + O2 -> Glyoxalate + FMN + H2O + H+ + Sulfite in the cytosol. FMNH2-dependent monooxygenase (sulfoacetate), encoded by SDV09930.1.
- 13-methyl-3-oxo-tetra-decanoyl-ACP + NADPH + H+ <-> 13-methyl-3-hydroxy-tetra-decanoyl-ACP + NADP in the cytosol. 13-methyl-3-oxo-tetra-decanoyl-ACP:NADP+ oxidoreductase (EC 1.1.1.0), encoded by SDU95187.1.
- 13-methyl-3-hydroxy-tetra-decanoyl-ACP <-> 13-methyl-trans-tetra-dec-2-enoyl-ACP + H2O in the cytosol. 13-methyl-3-hydroxy-tetra-decanoyl-ACP hydro-lyase (EC 4.2.1.0), encoded by SDU87001.1.
- Selenomethionine + H2O + ATP -> Se-Adenosylselenomethionine + Phosphate + PPi + H+ in the cytosol. ATP:L-selenomethione S-adenosyltransferase (EC 2.5.1.6), encoded by SDV10573.1.
- O2 + L-Malate -> H2O2 + Oxaloacetate in the cytosol. (S)-Malate:oxygen oxidoreductase (EC 1.1.3.3), encoded by SDU88266.1 or SDU82605.1.
- 8-methyl-3-oxo-nonanoyl-ACP + NADPH + H+ <-> 8-methyl-3-hydroxy-nonanoyl-ACP + NADP in the cytosol. 8-methyl-3-oxo-nonanoyl-ACP:NADP+ oxidoreductase (EC 1.1.1.0), encoded by SDU95187.1.
- TTP + NAD -> dTDP + NADP + H+ in the cytosol. NAD kinase (dTTP) (EC 2.7.1.23), encoded by SDU93730.1.
- Palmitoyllipoteichoic acid (n=24), linked, unsubstituted + 24 UDP-N-acetylglucosamine <-> Palmitoyllipoteichoic acid (n=24), linked, N-acetyl-D-glucosamine + 24 UDP in the cytosol. palmitoyl-lipoteichoic acid synthesis (n=24), linked, N-acetylglucosamine substituted (EC 2.7.8.-), encoded by SDU99284.1.
- gly-pro-L + H2O -> Glycine + L-Proline in the cytosol. methionyl aminopeptidase, encoded by SDU83315.1 or SDU93762.1 or SDU94060.1 or SDV03067.1.
- L-Proline + Ubiquinone-8 -> H+ + 1-Pyrroline-5-carboxylate + Ubiquinol-8 in the cytosol. proline oxidase (EC 1.5.1.2), encoded by SDV06636.1.
- fa4 + ATP + CoA -> PPi + AMP + fa4coa in the cytosol. FACOAL150(anteiso) (EC 6.2.1.3), encoded by SDU87054.1 or SDU92913.1 or SDU85009.1 or SDU85016.1.
- N-Acetyl-D-glucosamine(anhydrous)N-Acetylmuramyl-tetrapeptide + H2O <-> N-Acetyl-D-glucosamine + 1,6-anhydrous-N-Acetylmuramyl-tetrapeptide in the cytosol. N-Acetyl-D-glucosamine(anhydrous)N-Acetylmuramyl-tetrapeptide beta -1,4-N-acetylglucosaminidase, encoded by SDU99947.1.
- H2O + 1,6-anhydrous-N-Acetylmuramyl-tetrapeptide <-> L-alanine-D-glutamate-meso-2,6-diaminoheptanedioate-D-alanine + 1,6-anhydrous-N-Acetylmuramate in the cytosol. anhydrous-N-Acetylmuramyl-tetrapeptide amidase, encoded by SDV08862.1 or SDV08259.1 or SDV06388.1 or SDU98617.1 or SDU81852.1 or SDV08259.1.
- UDP-MurNAc + L-alanine-D-glutamate-meso-2,6-diaminoheptanedioate-D-alanine + ATP -> UDP-N-acetylmuramoyl-L-alanyl-D-gamma-glutamyl-meso-2,6-diaminopimelate-D-alanine + ADP + Phosphate + H+ in the cytosol. UDP-N-acetylmuramate:L-alanyl-gamma-D-glutamyl-meso-diaminopimelate-D-alanine ligase, encoded by SDV12038.1.
- H2O + UDP-N-acetylmuramoyl-L-alanyl-D-gamma-glutamyl-meso-2,6-diaminopimelate-D-alanine <-> UDP-N-acetylmuramoyl-L-alanyl-D-gamma-glutamyl-meso-2-6-diaminopimelate + D-Alanine in the cytosol. UDP-N-acetylmuramoyl-L-alanyl-D-gamma-glutamyl-meso-2,6-diaminopimelate-D-alanine L,D-carboxypeptidase, encoded by SDV12142.1.
- two linked disacharide pentapeptide and tetrapeptide murein units (uncrosslinked, middle of chain) + H2O <-> D-Alanine + two linked disacharide tetrapeptide murein units (uncrosslinked, middle of chain) in the cytosol. murein D,D-carboxypeptidase (murein5p4p) (periplasm) (EC 3.4.16.4), encoded by SDV00419.1 or SDV12125.1 or SDV04156.1.
- H2O + two disacharide linked murein units, pentapeptide crosslinked tetrapeptide (A2pm->D-ala) (middle of chain) <-> D-Alanine + two disacharide linked murein units, tetrapeptide corsslinked tetrapeptide (A2pm->D-ala) (middle of chain) in the cytosol. murein D,D-carboxypeptidase (murein5px4p) (periplasm) (EC 3.4.16.4), encoded by SDV00419.1 or SDV12125.1 or SDV04156.1.
- two disacharide linked murein units, tetrapeptide corsslinked tetrapeptide (A2pm->D-ala) (middle of chain) + H2O <-> two linked disacharide tetrapeptide murein units (uncrosslinked, middle of chain) in the cytosol. murein D,D-endopeptidase (murein4px4p) (periplasm), encoded by SDU90654.1 or SDV00419.1 or SDV12125.1 or SDV04156.1.
- H2O + N-Acetyl-D-glucosamine(anhydrous)N-Acetylmuramyl-tetrapeptide <-> L-alanine-D-glutamate-meso-2,6-diaminoheptanedioate-D-alanine + N-Acetyl-D-glucosamine(anhydrous)N-Acetylmuramic acid in the cytosol. N-Acetyl-D-glucosamine(anhydrous)N-Acetylmuramyl-tetrapeptide amidase, encoded by SDV08862.1 or SDV08259.1 or SDV06388.1 or SDU98617.1 or SDU81852.1 or SDV08259.1.
- N-Acetyl-D-glucosamine(anhydrous)N-Acetylmuramyl-tripeptide + H2O <-> L-alanine-D-glutamate-meso-2,6-diaminoheptanedioate + N-Acetyl-D-glucosamine(anhydrous)N-Acetylmuramic acid in the cytosol. N-Acetyl-D-glucosamine(anhydrous)N-Acetylmuramyl-tripeptide amidase, encoded by SDV08862.1 or SDV08259.1 or SDV06388.1 or SDU98617.1 or SDU81852.1 or SDV08259.1.
- 1,6-anhydrous-N-Acetylmuramyl-tripeptide + H2O <-> L-alanine-D-glutamate-meso-2,6-diaminoheptanedioate + 1,6-anhydrous-N-Acetylmuramate in the cytosol. anhydrous-N-Acetylmuramyl-tripeptide amidase, encoded by SDV08862.1 or SDV08259.1 or SDV06388.1 or SDU98617.1 or SDU81852.1 or SDV08259.1.
- 1,6-anhydrous-N-Acetylmuramate + H2O + ATP -> MurNAc 6-phosphate + ADP in the cytosol. 1,6-anhydrous-N-Acetylmuramate kinase, encoded by SDV11364.1.
- (R)-3-Hydroxyacyl-[acyl-carrier protein] <-> H2O + But-2-enoyl-[acyl-carrier protein] in the cytosol. 3-hydroxyacyl-[acyl-carrier-protein] dehydratase (n-C4:0) (EC 4.2.1.58), encoded by SDU87001.1.
- L-Lactate + Ubiquinone-8 -> Pyruvate + Ubiquinol-8 in the cytosol. lactate oxidation (EC 1.1.2.3), encoded by SDU89546.1 or SDU84641.1.
- heptosyl-heptosyl-kdo2-lipidA + ATP -> phospho-heptosyl-heptosyl-kdo2-lipidA + ADP + 4 H+ in the cytosol. LPS heptose kinase I (LPS core synthesis), encoded by SDV06584.1.
- ADP-L-glycero-D-manno-heptose + phospho-heptosyl-heptosyl-kdo2-lipidA -> ADP + heptosyl-phospho-heptosyl-heptosyl-kdo2-lipidA in the cytosol. heptosyltransferase III (LPS core synthesis), no gene assigned.
- heptosyl-phospho-heptosyl-heptosyl-kdo2-lipidA + ATP -> phospho-heptosyl-phospho-heptosyl-heptosyl-kdo2-lipidA + ADP + H+ in the cytosol. LPS heptose kinase II (LPS core synthesis), no gene assigned.
- CMP-KDO + phospho-heptosyl-phospho-heptosyl-heptosyl-kdo2-lipidA -> CMP + H+ + kdo-phospho-heptosyl-phospho-heptosyl-heptosyl-kdo2-lipidA in the cytosol. 3-deoxy-D-manno-octulosonic acid transferase III (LPS core biosynthesis), no gene assigned.
- kdo-phospho-heptosyl-phospho-heptosyl-heptosyl-kdo2-lipidA + 4 H+ + dTDP-rhamnose -> inner core oligosaccharide lipid A + dTDP in the cytosol. rhamnosyltransferase I (LPS core biosynthesis), no gene assigned.